A KEGG organism pathway
Organism: Helicobacter pylori Gambia94/24 (Prokaryotes > Bacteria > Campylobacterota > Helicobacter)
Genes are placed on KEGG's reference pathway by orthology. The organism may not use every step.

[Reaction sequence 1 (genes listed for only part of it)]
(1) Tetrahydrofolate <=> 5,10-Methylenetetrahydrofolate. 5,10-Methylenetetrahydrofolate + Glycine + H2O <=> Tetrahydrofolate + L-Serine (R00945, EC 2.1.2.1). Catalysed by glycine hydroxymethyltransferase: HPGAM_00945.
(2) 5,10-Methylenetetrahydrofolate <=> 5,10-Methenyltetrahydrofolate. 5,10-Methylenetetrahydrofolate + NADP+ <=> 5,10-Methenyltetrahydrofolate + NADPH (R01220, EC 1.5.1.5). Catalysed by methylenetetrahydrofolate dehydrogenase (NADP+) / methenyltetrahydrofolate cyclohydrolase: HPGAM_02970.
(3) 5,10-Methenyltetrahydrofolate <=> 10-Formyltetrahydrofolate. 5,10-Methenyltetrahydrofolate + H2O <=> 10-Formyltetrahydrofolate + H+ (R01655, EC 3.5.4.9). Catalysed by methylenetetrahydrofolate dehydrogenase (NADP+) / methenyltetrahydrofolate cyclohydrolase: HPGAM_02970.
(4) 10-Formyltetrahydrofolate <=> Tetrahydrofolate. Reaction R00943. No gene is listed for this step.

[Further reactions]
* 5,10-Methylenetetrahydrofolate <=> Tetrahydrofolate. 5,10-Methylenetetrahydrofolate + dUMP + NADPH + H+ <=> Tetrahydrofolate + dTMP + NADP+ (R06613, EC 2.1.1.148). Catalysed by thymidylate synthase (FAD): thyX (HPGAM_08080).
* Folinic acid => 5,10-Methenyltetrahydrofolate. ATP + Folinic acid + H+ <=> ADP + Orthophosphate + 5,10-Methenyltetrahydrofolate (R02301, EC 6.3.3.2). Catalysed by 5-formyltetrahydrofolate cyclo-ligase: HPGAM_03935.
* 10-Formyltetrahydrofolate => Tetrahydrofolate. 10-Formyltetrahydrofolate + H2O <=> Formate + Tetrahydrofolate (R00944, EC 3.5.1.10). Catalysed by formyltetrahydrofolate deformylase: HPGAM_07545.
* 10-Formyltetrahydrofolate => Tetrahydrofolate. L-Methionyl-tRNA + 10-Formyltetrahydrofolate <=> Tetrahydrofolate + N-Formylmethionyl-tRNA (R03940, EC 2.1.2.9). Catalysed by methionyl-tRNA formyltransferase: fmt (HPGAM_05880).

This pathway is One carbon pool by folate - Helicobacter pylori Gambia94/24.
KEGG pathway heg00670
Class: Metabolism > Metabolism of cofactors and vitamins
